One subsystem of AGORA 1.03 Tannerella forsythia ATCC 43037, a genome-scale metabolic model of Tannerella forsythia ATCC 43037: 30 reactions and 21 genes.

reaction | equation | compartment | EC | gene rule | PMID
4-amino-4-deoxychorismate synthase | chorismate + L-glutamine -> 4-amino-4-deoxychorismate + L-glutamate(1-) | cytosol | 2.6.1.85 | 203275.8.peg.113 | -
4-aminobenzoate synthase | 4-amino-4-deoxychorismate -> 4-Aminobenzoate + proton + pyruvate | cytosol | 4.1.3.38 | 203275.8.peg.113 | -
dihydropteroate synthase | 2-Amino-4-hydroxy-6-hydroxymethyl-7,8-dihydropteridine + 4-Aminobenzoate -> Dihydropteroate + Water | cytosol | - | g.26084.CDS.1592 | -
dihydrofolate synthase | ATP + Dihydropteroate + L-glutamate(1-) -> ADP + 7,8-Dihydrofolate + proton + hydrogenphosphate | cytosol | 6.3.2.12, 6.3.2.17 | 203275.8.peg.2149 | -
dihydrofolate reductase | 7,8-Dihydrofolate + Nicotinamide adenine dinucleotide phosphate <-> Folate + Nicotinamide adenine dinucleotide phosphate - reduced | cytosol | - | g.26084.CDS.660 | -
Dihydrofolate Reductase | 7,8-Dihydrofolate + proton + Nicotinamide adenine dinucleotide phosphate - reduced <-> Nicotinamide adenine dinucleotide phosphate + 5,6,7,8-Tetrahydrofolate | cytosol | 1.5.1.3 | 203275.8.peg.894 | -
Folylpolyglutamate Synthetase | ATP + 4 L-glutamate(1-) + 5,6,7,8-Tetrahydrofolate -> pentaglutamyl folate (THF) + ADP + 3 Water + proton + hydrogenphosphate | cytosol | - | 203275.8.peg.2149 | -
TetrahydrofolateL-glutamate gamma-ligase (ADP-forming) | ATP + L-glutamate(1-) + 5,6,7,8-Tetrahydrofolate -> ADP + proton + hydrogenphosphate + Tetrahydrofolyl-[Glu](2) | cytosol | 6.3.2.17 | g.26084.CDS.2577 and g.26084.CDS.2577 | -
Glutamate formiminotransferase (EC 2.1.2.5) @ Glutamate formyltransferase | 5-Formiminotetrahydrofolate + L-glutamate(1-) <-> N-Formimidoyl-L-glutamate + proton + 5,6,7,8-Tetrahydrofolate | cytosol | - | g.26084.CDS.463 or g.26084.CDS.1919 | -
Glycine Cleavage System | Glycine + Nicotinamide adenine dinucleotide + 5,6,7,8-Tetrahydrofolate -> carbon dioxide + 5,10-Methylenetetrahydrofolate + Nicotinamide adenine dinucleotide - reduced + Ammonium | cytosol | 1.4.4.2, 1.8.1.4, 2.1.2.10 | g.26084.CDS.565 | -
methylenetetrahydrofolate reductase NADPH2 | 5-Methyltetrahydrofolate + Nicotinamide adenine dinucleotide phosphate <-> 2 proton + 5,10-Methylenetetrahydrofolate + Nicotinamide adenine dinucleotide phosphate - reduced | cytosol | - | g.26084.CDS.2516 | -
Methylenetetrahydrofolate Dehydrogenase (NADP) | 5,10-Methylenetetrahydrofolate + Nicotinamide adenine dinucleotide phosphate <-> 5,10-Methenyltetrahydrofolate + Nicotinamide adenine dinucleotide phosphate - reduced | cytosol | 1.5.1.5 | g.26084.CDS.2350 and g.26084.CDS.2350 | -
aminomethyltransferase | 5-formyltetrahydrofolate(2-) + proton <-> Water + 5,10-Methenyltetrahydrofolate | cytosol | - | g.26084.CDS.565 | -
Methenyltetrahydrofolate Cyclohydrolase | Water + 5,10-Methenyltetrahydrofolate <-> 10-Formyltetrahydrofolate + proton | cytosol | 1.5.1.15, 3.5.4.9 | g.26084.CDS.2350 and g.26084.CDS.2350 | -
Folylpolyglutamate Synthetase (10Fthf) | 10-Formyltetrahydrofolate + ATP + 4 L-glutamate(1-) -> 10-formyltetrahydrofolate-[Glu](5) + ADP + 3 Water + proton + hydrogenphosphate | cytosol | - | g.26084.CDS.2577 and g.26084.CDS.2577 | -
5-Methyltetrahydrofolate:NAD+ Oxidoreductase / Ec:1.5.1.20 | 5-Methyltetrahydrofolate + Nicotinamide adenine dinucleotide <-> 2 proton + 5,10-Methylenetetrahydrofolate + Nicotinamide adenine dinucleotide - reduced | cytosol | - | g.26084.CDS.2516 | -
dihydropteroate synthase | 4-Aminobenzoate + 6-hydroxymethyl-dihydropterin pyrophosphate -> Dihydropteroate + Diphosphate | cytosol | 2.5.1.15 | 203275.8.peg.1214 | -
dihydropteroate synthase | 2-Amino-4-hydroxy-6-hydroxymethyl-7,8-dihydropteridine diphosphate + 4-Aminobenzoate -> Dihydropteroate + Diphosphate | cytosol | 2.5.1.15 | g.26084.CDS.1592 | -
alkaline phosphatase (Dihydroneopterin) | 7,8-dihydroneopterin 3-triphosphate(4-) + 3 Water -> Dihydroneopterin + 2 proton + 3 hydrogenphosphate | cytosol | 3.1.3.1 | g.26084.CDS.2676 or g.26084.CDS.2186 | -
dihydroneopterin aldolase | Dihydroneopterin -> 2-Amino-4-hydroxy-6-hydroxymethyl-7,8-dihydropteridine + glycolaldehyde | cytosol | - | g.26084.CDS.2505 | -
2-amino-4-hydroxy-6-hydroxymethyldihydropteridine diphosphokinase | 2-Amino-4-hydroxy-6-hydroxymethyl-7,8-dihydropteridine + ATP -> 2-Amino-4-hydroxy-6-hydroxymethyl-7,8-dihydropteridine diphosphate + AMP + proton | cytosol | - | g.26084.CDS.1044 | -
dihydroneopterin aldolase | Dihydroneopterin -> 6-hydroxymethyl dihydropterin + glycolaldehyde | cytosol | - | 203275.8.peg.2131 | -
6-hydroxymethyl-dihydropterin pyrophosphokinase | 6-hydroxymethyl dihydropterin + ATP -> 6-hydroxymethyl-dihydropterin pyrophosphate + AMP + proton | cytosol | 2.7.6.3 | 203275.8.peg.1601 | -
Meso-diaminopimelate D-dehydrogenase | meso-2,6-Diaminoheptanedioate + Water + Nicotinamide adenine dinucleotide phosphate <-> proton + L-2-Amino-6-oxopimelate + Nicotinamide adenine dinucleotide phosphate - reduced + Ammonium | cytosol | - | g.26084.CDS.1054 | -
formimidoyltransferase cyclodeaminase | 5-Formiminotetrahydrofolate + 2 proton -> 5,10-Methenyltetrahydrofolate + Ammonium | cytosol | 4.3.1.4 | - | -
5-Formethyltetrahydrofolate Cyclo-Ligase | 5-formyltetrahydrofolate(2-) + ATP -> ADP + 5,10-Methenyltetrahydrofolate + hydrogenphosphate | cytosol | 6.3.3.2 | g.26084.CDS.387 | -
GTP 7, 8-8, 9-Dihydrolase | GTP + Water -> Formamidopyrimidine nucleoside triphosphate | cytosol | 3.5.4.16 | g.26084.CDS.2539 | -
Formamidopyrimidine Nucleoside Triphosphate 7, 8-8, 9-Dihydrolase | Formamidopyrimidine nucleoside triphosphate + Water -> 2,5-Diaminopyrimidine nucleoside triphosphate + Formate + proton | cytosol | 3.5.4.16 | g.26084.CDS.2539 | -
GTP 7, 8-8, 9-Dihydrolase | 2,5-Diaminopyrimidine nucleoside triphosphate -> 2,5-Diamino-6-(5-triphosphoryl-3,4-trihydroxy-2-oxopentyl)- amino-4-oxopyrimidine | cytosol | 3.5.4.16 | g.26084.CDS.2539 | -
2-Amino-4-Hydroxy-6- (Erythro-1, 2, 3-Trihydroxypropyl) Dihydropteridine Triphosphate 7, 8-8, 9-Dihydrolase | 7,8-dihydroneopterin 3-triphosphate(4-) + Water -> 2,5-Diamino-6-(5-triphosphoryl-3,4-trihydroxy-2-oxopentyl)- amino-4-oxopyrimidine | cytosol | 3.5.4.16 | g.26084.CDS.2539 | -

Genes: 203275.8.peg.113, g.26084.CDS.2676, g.26084.CDS.2186, g.26084.CDS.1054, g.26084.CDS.660, 203275.8.peg.894, 203275.8.peg.2149, g.26084.CDS.2505, 203275.8.peg.2131, g.26084.CDS.1592, 203275.8.peg.1214, g.26084.CDS.565, g.26084.CDS.2577, g.26084.CDS.387, g.26084.CDS.463, g.26084.CDS.1919, g.26084.CDS.1044, 203275.8.peg.1601, g.26084.CDS.2516, g.26084.CDS.2350, g.26084.CDS.2539

Subsystem: Folate metabolism